One subsystem of bin_007 (David-Lee86/min-com-choc), a genome-scale metabolic model of an organism or community that the file does not name: 4 reactions.

1. RXN-21522
   an apo-[hydroxymethylbilane synthase]-L-cysteine + preuroporphyrinogen → a [hydroxymethylbilane synthase] ES2 intermediate + H2O  (cytosol)

2. RXN-21523
   a [hydroxymethylbilane synthase] ES2 intermediate + porphobilinogen → a [hydroxymethylbilane synthase] ES3 intermediate + ammonium  (cytosol)

3. RXN-21524
   a [hydroxymethylbilane synthase] ES3 intermediate + porphobilinogen → a [hydroxymethylbilane synthase] ES4 intermediate + ammonium  (cytosol)

4. RXN-21525
   a [hydroxymethylbilane synthase] ES4 intermediate + H2O → preuroporphyrinogen + a holo-[hydroxymethylbilane synthase]  (cytosol)

Subsystem: dipyrromethane cofactor biosynthesis